One subsystem of blankName (saracardoso/Metabolic_Models), a genome-scale metabolic model of Homo sapiens: 28 reactions and 10 genes.

reaction | equation | compartment | EC | gene rule | PMID
MAR02117 | H+ + NADPH + O2 + vitamin D3 -> calcidiol + H2O + NADP+ | mitochondria | 1.14.13.- | CYP2E1 or CYP27A1 | 7937829 Closed in the default model.
MAR02138 | calcidiol + H+ + NADPH + O2 -> (24R)-24,25-dihydroxycalciol + H2O + NADP+ | mitochondria | 1.14.13.126 | CYP24A1 | 12466393, 12485911
MAR02140 | (24R)-24,25-dihydroxycalciol + H+ + NADH + O2 -> calcitetrol + H2O + NAD+ | mitochondria | 1.14.13.126 | CYP24A1 | - Closed in the default model.
MAR02143 | calcitetrol + H+ + NADPH + O2 -> 24-oxo-1alpha,25-dihydroxyvitamin D3 + 2 H2O + NADP+ | mitochondria | 1.14.13.- | COQ6 or CYP2E1 or CYP4V2 | -
MAR02145 | 24-oxo-1alpha,25-dihydroxyvitamin D3 + H+ + NADPH + O2 -> 24-oxo-1alpha,23,25-trihydroxyvitamin D3 + H2O + NADP+ | mitochondria | 1.14.13.- | COQ6 or CYP2E1 or CYP4V2 | 11012668
MAR08006 | (24R)-24,25-dihydroxycalciol + H+ + NADPH + O2 -> calcitetrol + H2O + NADP+ | mitochondria | - | - | - Closed in the default model.
RE1309M | (24R)-24,25-dihydroxycalciol + H+ + NADH + O2 -> 23S,25,26-trihydroxyvitamin D3 + H2O + NAD+ | mitochondria | 3.4.24.16 | CYP24A1 | 11012668
MAR02134 | 23S,25,26-trihydroxyvitamin D3 + O2 -> 25-hydroxyvitamin D3-26,23-lactol + H2O2 | mitochondria | 1.14.13.- | COQ6 or CYP2E1 or CYP4V2 | 11012668
MAR02136 | 25-hydroxyvitamin D3-26,23-lactol + O2 -> 25-hydroxyvitamin D3-26,23-lactone + H2O2 | mitochondria | 1.14.13.- | COQ6 or CYP2E1 or CYP4V2 | 11012668
MAR08008 | calcidiol + H+ + NADPH + O2 -> calcitriol + H2O + NADP+ | mitochondria | - | LRP2 and CUBN and CYP27B1 and GC | - Closed in the default model.
MAR02130 | 23s,25-dihydroxyvitamin D3 + H2O + NADP+ -> calcidiol + H+ + NADPH + O2 | mitochondria | 1.14.13.- | COQ6 or CYP2E1 or CYP4V2 | 11012668 Closed in the default model.
MAR02132 | 23s,25-dihydroxyvitamin D3 + H+ + NADH + O2 -> 23S,25,26-trihydroxyvitamin D3 + H2O + NAD+ | mitochondria | 1.14.13.- | COQ6 or CYP2E1 or CYP4V2 | 11012668 Closed in the default model.
MAR07996 | H+ + NADPH + O2 + vitamin D2 -> 25-hydroxyvitamin D2 + H2O + NADP+ | mitochondria | 1.14.13.15 | CYP27A1 | -
MAR07999 | 25-hydroxyvitamin D2 + H+ + NADPH + O2 -> 24R,25-dihyoxyvitamin D2 + H2O + NADP+ | mitochondria | 1.14.13.126 | CYP24A1 | - Closed in the default model.
MAR08004 | 25-hydroxyvitamin D2 + H+ + NADPH + O2 -> 1-alpha,25-dihydroxyvitamin D2 + H2O + NADP+ | mitochondria | - | LRP2 and CUBN and CYP27B1 and GC | -
MAR08011 | previtamin D3 -> provitamin D3 | cytosol | - | - | - Closed in the default model.
MAR02114 | provitamin D3 -> vitamin D3 | cytosol | - | - | -
MAR02115 | H+ + NADPH + O2 + vitamin D3 -> calcidiol + H2O + NADP+ | cytosol | 1.14.13.159 | CYP2R1 | 15465040, 7937829 Closed in the default model.
MAR02118 | calcidiol + H+ + NADPH + O2 -> calcitriol + H2O + NADP+ | cytosol | 1.14.13.13 | LRP2 and CUBN and CYP27B1 and GC | 11856765, 12855575 Closed in the default model.
MAR02129 | calcidiol + H+ + NADPH + O2 -> 23s,25-dihydroxyvitamin D3 + H2O + NADP+ | cytosol | 1.14.13.- | COQ6 or CYP2E1 or CYP4V2 | 11012668
MAR02131 | 23s,25-dihydroxyvitamin D3 + H+ + NADH + O2 -> 23S,25,26-trihydroxyvitamin D3 + H2O + NAD+ | cytosol | 1.14.13.- | COQ6 or CYP2E1 or CYP4V2 | 11012668
MAR02133 | 23S,25,26-trihydroxyvitamin D3 + O2 -> 25-hydroxyvitamin D3-26,23-lactol + H2O2 | cytosol | 1.14.13.- | COQ6 or CYP2E1 or CYP4V2 | 11012668
MAR02135 | 25-hydroxyvitamin D3-26,23-lactol + O2 -> 25-hydroxyvitamin D3-26,23-lactone + H2O2 | cytosol | 1.14.13.- | COQ6 or CYP2E1 or CYP4V2 | 11012668
MAR02137 | calcidiol + H+ + NADPH + O2 -> (24R)-24,25-dihydroxycalciol + H2O + NADP+ | cytosol | 1.14.13.126 | CYP24A1 | 12466393, 12485911
MAR02139 | (24R)-24,25-dihydroxycalciol + H+ + NADH + O2 -> calcitetrol + H2O + NAD+ | cytosol | 1.14.13.126 | CYP24A1 | -
MAR02142 | calcitetrol + H+ + NADPH + O2 -> 24-oxo-1alpha,25-dihydroxyvitamin D3 + 2 H2O + NADP+ | cytosol | 1.14.13.- | COQ6 or CYP2E1 or CYP4V2 | -
MAR02144 | 24-oxo-1alpha,25-dihydroxyvitamin D3 + H+ + NADPH + O2 -> 24-oxo-1alpha,23,25-trihydroxyvitamin D3 + H2O + NADP+ | cytosol | 1.14.13.- | COQ6 or CYP2E1 or CYP4V2 | 11012668
MAR08014 | previtamin D3 -> vitamin D3 | cytosol | - | - | - Closed in the default model.

Genes: CYP2R1, CYP2E1, CYP27A1, LRP2, CUBN, CYP27B1, GC, COQ6, CYP4V2, CYP24A1

Subsystem: Vitamin D metabolism